One subsystem of AGORA2 Propionibacterium sp 5 U 42AFAA, a genome-scale metabolic model of Propionibacterium sp 5 U 42AFAA, version 2.01: 442 reactions and 95 genes (part 2 of 3).
Reactions are grouped by the subsystem they have in other AGORA2 strains.

- cerivastatin-M1 [cytoplasm] -> cerivastatin-M1 [extracellular]. beta-glucuronidase reaction product export cerivastatin-M1, no gene assigned.
- cerivastatin-M23 [cytoplasm] -> cerivastatin-M23 [extracellular]. beta-glucuronidase reaction product export cerivastatin-M23, no gene assigned.
- cytosine [extracellular] + H+ [extracellular] <-> cytosine [cytoplasm] + H+ [cytoplasm]. cytosine transport inout via proton symporter, encoded by HMPREF1003_RS09590 or HMPREF1003_RS05775. MetaNetX MNXR1308.
- cerivastatin-M1-glucuronide [extracellular] + H+ [extracellular] -> cerivastatin-M1-glucuronide [cytoplasm] + H+ [cytoplasm]. Glucuronate transport in via proton symport cerivastatin-M1-glucuronide, no gene assigned.
- cerivastatin-M23-glucuronide [extracellular] + H+ [extracellular] -> cerivastatin-M23-glucuronide [cytoplasm] + H+ [cytoplasm]. Glucuronate transport in via proton symport cerivastatin-M23-glucuronide, no gene assigned.
- Deaminated Amiodarone Glucuronide (M14) [extracellular] + H+ [extracellular] -> Deaminated Amiodarone Glucuronide (M14) [cytoplasm] + H+ [cytoplasm]. Glucuronate transport in via proton symport Deaminated Amiodarone Glucuronide (M14), no gene assigned.
- Deaminated Amiodarone (M5) [cytoplasm] -> Deaminated Amiodarone (M5) [extracellular]. beta-glucuronidase reaction product export Deaminated Amiodarone (M5), no gene assigned.
- D-alanine [extracellular] + H+ [extracellular] <-> D-alanine [cytoplasm] + H+ [cytoplasm]. D-Alanine Transport via Proton Symport, encoded by HMPREF1003_RS09230 or HMPREF1003_RS09310 or HMPREF1003_RS09235 or HMPREF1003_RS01050 or HMPREF1003_RS01670 or ((HMPREF1003_RS09230 or HMPREF1003_RS09235 or HMPREF1003_RS09310 or HMPREF1003_RS01050) and unknown gene). MetaNetX MNXR97135.
- Diclofenac Acyl Glucuronide [extracellular] + H+ [extracellular] -> Diclofenac Acyl Glucuronide [cytoplasm] + H+ [cytoplasm]. Glucuronate transport in via proton symport Diclofenac Acyl Glucuronide, no gene assigned.
- Diclofenac [cytoplasm] -> Diclofenac [extracellular]. beta-glucuronidase reaction product export Diclofenac, no gene assigned.
- Di-N-Desethylamiodarone Glucuronide Conjugate (DDEA_Glc) [extracellular] + H+ [extracellular] -> Di-N-Desethylamiodarone Glucuronide Conjugate (DDEA_Glc) [cytoplasm] + H+ [cytoplasm]. Glucuronate transport in via proton symport Di-N-Desethylamiodarone Glucuronide Conjugate (DDEA_Glc), no gene assigned.
- Di-N-Desethylamiodarone (DDEA) [cytoplasm] -> Di-N-Desethylamiodarone (DDEA) [extracellular]. beta-glucuronidase reaction product export Di-N-Desethylamiodarone (DDEA), no gene assigned.
- Desmethylastemozole Glucuronide [extracellular] + H+ [extracellular] -> Desmethylastemozole Glucuronide [cytoplasm] + H+ [cytoplasm]. Glucuronate transport in via proton symport Desmethylastemozole Glucuronide, no gene assigned.
- Desmethylastemizole [cytoplasm] -> Desmethylastemizole [extracellular]. beta-glucuronidase reaction product export Desmethylastemizole, no gene assigned.
- ATP [cytoplasm] + Gemcitabine [extracellular] + H2O [cytoplasm] -> ADP [cytoplasm] + Gemcitabine [cytoplasm] + H+ [cytoplasm] + phosphate [cytoplasm]. Gemcitabine (2,2-difluorodeoxycytidine) Purine nucleoside ABC transporter, no gene assigned.
- 2,2-Difluorodeoxyuridine [cytoplasm] -> 2,2-Difluorodeoxyuridine [extracellular]. 2,2-Difluorodeoxyuridine export, no gene assigned.
- Digoxin 16-Glucuronide [extracellular] + H+ [extracellular] -> Digoxin 16-Glucuronide [cytoplasm] + H+ [cytoplasm]. Glucuronate transport in via proton symport Digoxin 16-Glucuronide, no gene assigned.
- Digoxin [cytoplasm] -> Digoxin [extracellular]. beta-glucuronidase reaction product export Digoxin, no gene assigned.
- Deleobuvir Glucuronide [extracellular] + H+ [extracellular] -> Deleobuvir Glucuronide [cytoplasm] + H+ [cytoplasm]. Glucuronate transport in via proton symport Deleobuvir Glucuronide, no gene assigned.
- Deleobuvir [cytoplasm] -> Deleobuvir [extracellular]. beta-glucuronidase reaction product export Deleobuvir, no gene assigned.
- 5-O-Desmethyl Donepezil [cytoplasm] -> 5-O-Desmethyl Donepezil [extracellular]. beta-glucuronidase reaction product export 5-O-Desmethyl Donepezil, no gene assigned.
- 6-O-Desmethyldonepezil [cytoplasm] -> 6-O-Desmethyldonepezil [extracellular]. beta-glucuronidase reaction product export 6-O-Desmethyldonepezil, no gene assigned.
- Donepezil Metabolite M11 [extracellular] + H+ [extracellular] -> Donepezil Metabolite M11 [cytoplasm] + H+ [cytoplasm]. Glucuronate transport in via proton symport Donepezil Metabolite M11, no gene assigned.
- Donepezil Metabolite M12 [extracellular] + H+ [extracellular] -> Donepezil Metabolite M12 [cytoplasm] + H+ [cytoplasm]. Glucuronate transport in via proton symport Donepezil Metabolite M12, no gene assigned.
- Donepezil Metabolite M13 [extracellular] + H+ [extracellular] -> Donepezil Metabolite M13 [cytoplasm] + H+ [cytoplasm]. Glucuronate transport in via proton symport Donepezil Metabolite M13, no gene assigned.
- Donepezil Metabolite M14 [extracellular] + H+ [extracellular] -> Donepezil Metabolite M14 [cytoplasm] + H+ [cytoplasm]. Glucuronate transport in via proton symport Donepezil Metabolite M14, no gene assigned.
- Donepezil Metabolite M9 [cytoplasm] -> Donepezil Metabolite M9 [extracellular]. beta-glucuronidase reaction product export Donepezil Metabolite M9, no gene assigned.
- Etravarine Dihydroxylated Glucuronide [extracellular] + H+ [extracellular] -> Etravarine Dihydroxylated Glucuronide [cytoplasm] + H+ [cytoplasm]. Glucuronate transport in via proton symport Etravarine Dihydroxylated Glucuronide, no gene assigned.
- Etravarine Dihydroxylated (M4, M5, M6) [cytoplasm] -> Etravarine Dihydroxylated (M4, M5, M6) [extracellular]. beta-glucuronidase reaction product export Etravarine Dihydroxylated (M4  M5  M6), no gene assigned.
- Dihydroxyvoriconazole Glucuronide [extracellular] + H+ [extracellular] -> Dihydroxyvoriconazole Glucuronide [cytoplasm] + H+ [cytoplasm]. Glucuronate transport in via proton symport Dihydroxyvoriconazole Glucuronide, no gene assigned.
- Dihydroxyvoriconazole [cytoplasm] -> Dihydroxyvoriconazole [extracellular]. beta-glucuronidase reaction product export Dihydroxyvoriconazole, no gene assigned.
- ATP [cytoplasm] + 2-deoxy-D-ribose [extracellular] + H2O [cytoplasm] -> ADP [cytoplasm] + 2-deoxy-D-ribose [cytoplasm] + H+ [cytoplasm] + phosphate [cytoplasm]. Deoxyribose transport via ABC system, encoded by HMPREF1003_RS08750 and HMPREF1003_RS08735 and HMPREF1003_RS08755 and HMPREF1003_RS08745. MetaNetX MNXR53371.
- H+ [extracellular] + D-serine [extracellular] <-> H+ [cytoplasm] + D-serine [cytoplasm]. d_Serine transport via proton symport, encoded by HMPREF1003_RS09230 or HMPREF1003_RS09235 or HMPREF1003_RS09310 or HMPREF1003_RS01050. MetaNetX MNXR1803.
- Dextrorphan O-Glucuronide [extracellular] + H+ [extracellular] -> Dextrorphan O-Glucuronide [cytoplasm] + H+ [cytoplasm]. Glucuronate transport in via proton symport Dextrorphan O-Glucuronide, no gene assigned.
- Dextrorphan [cytoplasm] -> Dextrorphan [extracellular]. beta-glucuronidase reaction product export Dextrorphan, no gene assigned.
- H+ [extracellular] + D-lactate [extracellular] <-> H+ [cytoplasm] + D-lactate [cytoplasm]. D-Lactate Transport via Proton Symport, no gene assigned. MetaNetX MNXR97838.
- Efavirenz Glucuronide [extracellular] + H+ [extracellular] -> Efavirenz Glucuronide [cytoplasm] + H+ [cytoplasm]. Glucuronate transport in via proton symport Efavirenz Glucuronide, no gene assigned.
- Efavirenz [cytoplasm] -> Efavirenz [extracellular]. beta-glucuronidase reaction product export Efavirenz, no gene assigned.
- Eltrombopag Glucuronide (M2) [extracellular] + H+ [extracellular] -> Eltrombopag Glucuronide (M2) [cytoplasm] + H+ [cytoplasm]. Glucuronate transport in via proton symport Eltrombopag Glucuronide (M2), no gene assigned.
- Eltrombopag M3 (Glucuronide Conjugate) [extracellular] + H+ [extracellular] -> Eltrombopag M3 (Glucuronide Conjugate) [cytoplasm] + H+ [cytoplasm]. Glucuronate transport in via proton symport Eltrombopag M3 (Glucuronide Conjugate), no gene assigned.
- Eltrombopag M4 (Glucuronide Conjugate) [extracellular] + H+ [extracellular] -> Eltrombopag M4 (Glucuronide Conjugate) [cytoplasm] + H+ [cytoplasm]. Glucuronate transport in via proton symport Eltrombopag M4 (Glucuronide Conjugate), no gene assigned.
- Eltrombopag [cytoplasm] -> Eltrombopag [extracellular]. beta-glucuronidase reaction product export Eltrombopag, no gene assigned.
- Estradiol c [cytoplasm] -> Estradiol c [extracellular]. beta-glucuronidase reaction product export estradiol, no gene assigned.
- Estriol c [cytoplasm] -> Estriol c [extracellular]. beta-glucuronidase reaction product export estriol, no gene assigned.
- Estrone cytosol [cytoplasm] -> Estrone cytosol [extracellular]. beta-glucuronidase reaction product export estrone, no gene assigned.
- Ezetimibe Glucuronide [extracellular] + H+ [extracellular] -> Ezetimibe Glucuronide [cytoplasm] + H+ [cytoplasm]. Glucuronate transport in via proton symport Ezetimibe Glucuronide, no gene assigned.
- Ezetimibe [cytoplasm] -> Ezetimibe [extracellular]. beta-glucuronidase reaction product export Ezetimibe, no gene assigned.
- ATP [cytoplasm] + Fe2+ [extracellular] + H2O [cytoplasm] -> ADP [cytoplasm] + Fe2+ [cytoplasm] + H+ [cytoplasm] + phosphate [cytoplasm]. iron (II) transport via ABC system, encoded by HMPREF1003_RS02105. MetaNetX MNXR2211.
- ATP [cytoplasm] + Fe3+ [extracellular] + H2O [cytoplasm] -> ADP [cytoplasm] + Fe3+ [cytoplasm] + H+ [cytoplasm] + phosphate [cytoplasm]. iron (III) transport via ABC system (EC 3.6.3.30), no gene assigned. MetaNetX MNXR2227.
- ATP [cytoplasm] + 2 Citrate [extracellular] + Fe3+ [extracellular] + H2O [cytoplasm] -> ADP [cytoplasm] + 2 Citrate [cytoplasm] + Fe3+ [cytoplasm] + H+ [cytoplasm] + phosphate [cytoplasm]. iron (III) dicitrate transport via ABC system, encoded by HMPREF1003_RS01630 or HMPREF1003_RS05600. MetaNetX MNXR2236.
- Folate [extracellular] + H+ [extracellular] <-> Folate [cytoplasm] + H+ [cytoplasm]. Folate Transport via Proton Symport, no gene assigned. MetaNetX MNXR99612.
- D-Fructose [extracellular] + Phosphoenolpyruvate [cytoplasm] -> D-Fructose 1-phosphate [cytoplasm] + Pyruvate [cytoplasm]. D-fructose transport via PEP:Pyr PTS, encoded by HMPREF1003_RS07065 and HMPREF1003_RS07995 and HMPREF1003_RS07995 and unknown gene and (HMPREF1003_RS07995 or HMPREF1003_RS09470). MetaNetX MNXR82881.
- fluvstatin-glucuronide [extracellular] + H+ [extracellular] -> fluvstatin-glucuronide [cytoplasm] + H+ [cytoplasm]. Glucuronate transport in via proton symport fluvstatin-glucuronide, no gene assigned.
- des-isopropyl-dihydro-fluvastatin-tetranor-glucuronide [extracellular] + H+ [extracellular] -> des-isopropyl-dihydro-fluvastatin-tetranor-glucuronide [cytoplasm] + H+ [cytoplasm]. Glucuronate transport in via proton symport des-isopropyl-dihydro-fluvastatin-tetranor-glucuronide, no gene assigned.
- des-isopropyl-dihydro-fluvastatin-tetranor [cytoplasm] -> des-isopropyl-dihydro-fluvastatin-tetranor [extracellular]. beta-glucuronidase reaction product export des-isopropyl-dihydro-fluvastatin-tetranor, no gene assigned.
- fluvastatin [cytoplasm] -> fluvastatin [extracellular]. beta-glucuronidase reaction product export fluvastatin, no gene assigned.
- galactitol [extracellular] + Phosphoenolpyruvate [cytoplasm] -> Galactitol 1-phosphate [cytoplasm] + Pyruvate [cytoplasm]. Galactitol transport via PEP:Pyr PTS, encoded by (HMPREF1003_RS07005 or HMPREF1003_RS08725) and (HMPREF1003_RS07000 or HMPREF1003_RS07040) and unknown gene and HMPREF1003_RS08720 and HMPREF1003_RS07065. MetaNetX MNXR2532.
- D-Galactose [extracellular] <-> D-Galactose [cytoplasm]. Galactose Transport (Uniport), no gene assigned. MetaNetX MNXR100025.
- D-Galactose [extracellular] + 2 H+ [extracellular] -> D-Galactose [cytoplasm] + 2 H+ [cytoplasm]. D-Galactose Transport via Proton Symport, encoded by HMPREF1003_RS03085.
- D-Glucosamine [extracellular] + Phosphoenolpyruvate [cytoplasm] -> D-Glucosamine 6-phosphate [cytoplasm] + Pyruvate [cytoplasm]. D-glucosamine transport via PEP:Pyr PTS, encoded by unknown gene and HMPREF1003_RS07065. MetaNetX MNXR2545.
- glucuronide-conjugate of 3-methoxy-acetaminophen [extracellular] + H+ [extracellular] -> glucuronide-conjugate of 3-methoxy-acetaminophen [cytoplasm] + H+ [cytoplasm]. Glucuronate transport in via proton symport glucuronide-conjugate of 3-methoxy-acetaminophen, no gene assigned.
- D-glucuronate [extracellular] + H+ [extracellular] <-> D-glucuronate [cytoplasm] + H+ [cytoplasm]. glucuronate transport in via proton symport, no gene assigned. MetaNetX MNXR2684.
- D-glucose [extracellular] + Phosphoenolpyruvate [cytoplasm] -> D-Glucose 6-phosphate [cytoplasm] + Pyruvate [cytoplasm]. D-glucose transport via PEP:Pyr PTS, encoded by unknown genes and HMPREF1003_RS07305) or (HMPREF1003_RS07065 and HMPREF1003_RS07305 and unknown genes. MetaNetX MNXR93928.
- D-glucose [extracellular] + H+ [extracellular] -> D-glucose [cytoplasm] + H+ [cytoplasm]. D-glucose transport in via proton symport, encoded by HMPREF1003_RS03085. MetaNetX MNXR93933.
- Galantamine Glucuronide [extracellular] + H+ [extracellular] -> Galantamine Glucuronide [cytoplasm] + H+ [cytoplasm]. Glucuronate transport in via proton symport Galantamine Glucuronide, no gene assigned.
- Galantamine [cytoplasm] -> Galantamine [extracellular]. beta-glucuronidase reaction product export Galantamine, no gene assigned.
- ATP [cytoplasm] + Glycyl-L-asparagine [extracellular] + H2O [cytoplasm] -> ADP [cytoplasm] + Glycyl-L-asparagine [cytoplasm] + H+ [cytoplasm] + phosphate [cytoplasm]. Glycyl-L-asparagine transport via ABC system, encoded by HMPREF1003_RS09860 or HMPREF1003_RS09865 or HMPREF1003_RS02800 or HMPREF1003_RS00320 or HMPREF1003_RS09880. MetaNetX MNXR66738.
- ATP [cytoplasm] + Glycyl-L-aspartate [extracellular] + H2O [cytoplasm] -> ADP [cytoplasm] + Glycyl-L-aspartate [cytoplasm] + H+ [cytoplasm] + phosphate [cytoplasm]. Glycyl-L-aspartate transport via ABC system, encoded by HMPREF1003_RS09860 or HMPREF1003_RS09865 or HMPREF1003_RS02800 or HMPREF1003_RS00320 or HMPREF1003_RS09880. MetaNetX MNXR66732.
- ATP [cytoplasm] + glycine betaine [extracellular] + H2O [cytoplasm] -> ADP [cytoplasm] + glycine betaine [cytoplasm] + H+ [cytoplasm] + phosphate [cytoplasm]. Glycine betaine transport via ABC system, encoded by HMPREF1003_RS00400 or HMPREF1003_RS06850 or HMPREF1003_RS06865 or HMPREF1003_RS06860. MetaNetX MNXR2744.
- ATP [cytoplasm] + Glycerol 3-phosphate [extracellular] + H2O [cytoplasm] -> ADP [cytoplasm] + Glycerol 3-phosphate [cytoplasm] + H+ [cytoplasm] + phosphate [cytoplasm]. sn-Glycerol 3-phosphate transport via ABC system (EC 3.6.3.20), encoded by HMPREF1003_RS06905. MetaNetX MNXR2750.
- ATP [cytoplasm] + Gly-Cys [extracellular] + H2O [cytoplasm] -> ADP [cytoplasm] + Gly-Cys [cytoplasm] + H+ [cytoplasm] + phosphate [cytoplasm]. Gly-Cys ABC transporter, encoded by HMPREF1003_RS09860 or HMPREF1003_RS09865 or HMPREF1003_RS02800 or HMPREF1003_RS00320 or HMPREF1003_RS09880. MetaNetX MNXR29608.
- Glycerol [cytoplasm] <-> Glycerol [extracellular]. Glycerol Transport via Channel, encoded by HMPREF1003_RS09020. MetaNetX MNXR100343.
- ATP [cytoplasm] + Glycyl-L-glutamine [extracellular] + H2O [cytoplasm] -> ADP [cytoplasm] + Glycyl-L-glutamine [cytoplasm] + H+ [cytoplasm] + phosphate [cytoplasm]. Glycyl-L-glutamine transport via ABC system, encoded by HMPREF1003_RS09860 or HMPREF1003_RS09865 or HMPREF1003_RS02800 or HMPREF1003_RS00320 or HMPREF1003_RS09880. MetaNetX MNXR66739.
- ATP [cytoplasm] + Glycyl-L-glutamate [extracellular] + H2O [cytoplasm] -> ADP [cytoplasm] + Glycyl-L-glutamate [cytoplasm] + H+ [cytoplasm] + phosphate [cytoplasm]. Glycyl-L-glutamate transport via ABC system, encoded by HMPREF1003_RS09860 or HMPREF1003_RS09865 or HMPREF1003_RS02800 or HMPREF1003_RS00320 or HMPREF1003_RS09880. MetaNetX MNXR66729.
- Glycylleucine [extracellular] + H+ [extracellular] -> Glycylleucine [cytoplasm] + H+ [cytoplasm]. Transport of Glycylleucine by the Apical Pept1 Amino Acid Transporters, encoded by HMPREF1003_RS09860 or HMPREF1003_RS09865 or HMPREF1003_RS02800 or HMPREF1003_RS00320 or HMPREF1003_RS09880. MetaNetX MNXR100350.
- ATP [cytoplasm] + Glycyl-L-methionine [extracellular] + H2O [cytoplasm] -> ADP [cytoplasm] + Glycyl-L-methionine [cytoplasm] + H+ [cytoplasm] + phosphate [cytoplasm]. Glycyl-L-methionine transport via ABC system, encoded by HMPREF1003_RS09860 or HMPREF1003_RS02800 or HMPREF1003_RS09865 or HMPREF1003_RS00320 or HMPREF1003_RS09880. MetaNetX MNXR66730.
- ATP [cytoplasm] + Glycylphenylalanine [extracellular] + H2O [cytoplasm] -> ADP [cytoplasm] + Glycylphenylalanine [cytoplasm] + H+ [cytoplasm] + phosphate [cytoplasm]. Glycyl-L-phenylalanine transport via ABC system, encoded by HMPREF1003_RS09860 or HMPREF1003_RS09865 or HMPREF1003_RS02800 or HMPREF1003_RS00320 or HMPREF1003_RS09880. MetaNetX MNXR29610.
- ATP [cytoplasm] + Glycylproline [extracellular] + H2O [cytoplasm] -> ADP [cytoplasm] + Glycylproline [cytoplasm] + H+ [cytoplasm] + phosphate [cytoplasm]. Glycyl-L-proline transport via ABC system, encoded by HMPREF1003_RS09860 or HMPREF1003_RS09865 or HMPREF1003_RS02800 or HMPREF1003_RS00320 or HMPREF1003_RS09880. MetaNetX MNXR27780.
- ATP [cytoplasm] + Glycyl-L-tyrosine [extracellular] + H2O [cytoplasm] -> ADP [cytoplasm] + Glycyl-L-tyrosine [cytoplasm] + H+ [cytoplasm] + phosphate [cytoplasm]. Glycyl-L-tyrosine transport via ABC system, encoded by HMPREF1003_RS09860 or HMPREF1003_RS02800 or HMPREF1003_RS09865 or HMPREF1003_RS00320 or HMPREF1003_RS09880. MetaNetX MNXR29611.
- Glycine [extracellular] + H+ [extracellular] <-> Glycine [cytoplasm] + H+ [cytoplasm]. Glycine Reversible Transport via Proton Symport, encoded by HMPREF1003_RS09230 or HMPREF1003_RS09310 or HMPREF1003_RS09235 or HMPREF1003_RS01050. MetaNetX MNXR100368.
- Gemfibrozil 1-O-Beta-Glucuronide [extracellular] + H+ [extracellular] -> Gemfibrozil 1-O-Beta-Glucuronide [cytoplasm] + H+ [cytoplasm]. Glucuronate transport in via proton symport Gemfibrozil 1-O-Beta-Glucuronide, no gene assigned.
- M3 Glucuronide [extracellular] + H+ [extracellular] -> M3 Glucuronide [cytoplasm] + H+ [cytoplasm]. Glucuronate transport in via proton symport M3 Glucuronide, no gene assigned.
- Gemfibrozil M3 (Benzoic Acid Metabolite) [cytoplasm] -> Gemfibrozil M3 (Benzoic Acid Metabolite) [extracellular]. beta-glucuronidase reaction product export Gemfibrozil M3 (Benzoic Acid Metabolite), no gene assigned.
- M2 Glucuronide [extracellular] + H+ [extracellular] -> M2 Glucuronide [cytoplasm] + H+ [cytoplasm]. Glucuronate transport in via proton symport M2 Glucuronide, no gene assigned.
- Gemfibrozil M2 (Benzyl Alcohol Metabolite) [cytoplasm] -> Gemfibrozil M2 (Benzyl Alcohol Metabolite) [extracellular]. beta-glucuronidase reaction product export Gemfibrozil M2 (Benzyl Alcohol Metabolite), no gene assigned.
- M1 Glucuronide [extracellular] + H+ [extracellular] -> M1 Glucuronide [cytoplasm] + H+ [cytoplasm]. Glucuronate transport in via proton symport M1 Glucuronide, no gene assigned.
- Gemfibrozil M1 (4-Ring Hydroxylated Metabolite) [cytoplasm] -> Gemfibrozil M1 (4-Ring Hydroxylated Metabolite) [extracellular]. beta-glucuronidase reaction product export Gemfibrozil M1 (4-Ring Hydroxylated Metabolite), no gene assigned.
- Gemfibrozil [cytoplasm] -> Gemfibrozil [extracellular]. beta-glucuronidase reaction product export Gemfibrozil, no gene assigned.
- glucuronide-thiomethyl-acetaminophen conjugate [extracellular] + H+ [extracellular] -> glucuronide-thiomethyl-acetaminophen conjugate [cytoplasm] + H+ [cytoplasm]. Glucuronate transport in via proton symport glucuronide-thiomethyl-acetaminophen conjugate, no gene assigned.
- H2O [extracellular] <-> H2O [cytoplasm]. H2O Transport via Diffusion, no gene assigned. MetaNetX MNXR98641.
- ATP [cytoplasm] + H2O [cytoplasm] + Bicarbonate [extracellular] -> ADP [cytoplasm] + H+ [cytoplasm] + Bicarbonate [cytoplasm] + phosphate [cytoplasm]. Bicarbonate ABC transporter, no gene assigned.
- ATP [cytoplasm] + H2O [cytoplasm] + Protoheme [extracellular] -> ADP [cytoplasm] + H+ [cytoplasm] + Protoheme [cytoplasm] + phosphate [cytoplasm]. Heme transport via ABC system (EC 3.6.3.41), no gene assigned. MetaNetX MNXR76153.
- ATP [cytoplasm] + H2O [cytoplasm] + Hg2+ [cytoplasm] -> ADP [cytoplasm] + H+ [cytoplasm] + Hg2+ [extracellular] + phosphate [cytoplasm]. Mercury (Hg+2) ABC transporter, encoded by HMPREF1003_RS05440 or HMPREF1003_RS09430. MetaNetX MNXR2956.
- H+ [extracellular] + L-histidine [extracellular] <-> H+ [cytoplasm] + L-histidine [cytoplasm]. L-histidine reversible transport via proton symport, no gene assigned. MetaNetX MNXR2972.
- H+ [extracellular] + Hesperetin 3,7-Diglucuronide [extracellular] -> H+ [cytoplasm] + Hesperetin 3,7-Diglucuronide [cytoplasm]. Glucuronate transport in via proton symport Hesperetin 3 7-Diglucuronide, no gene assigned.
- H+ [extracellular] + Hesperetin 3-O-Glucuronide 7-Sulfate [extracellular] -> H+ [cytoplasm] + Hesperetin 3-O-Glucuronide 7-Sulfate [cytoplasm]. Glucuronate transport in via proton symport Hesperetin 3-O-Glucuronide 7-Sulfate, no gene assigned.
- Hesperetin 3-O-Sulfate [cytoplasm] -> Hesperetin 3-O-Sulfate [extracellular]. beta-glucuronidase reaction product export Hesperetin 3-O-Sulfate, no gene assigned.
- H+ [extracellular] + Hesperetin 7-O-Glucuronide 3-Sulfate [extracellular] -> H+ [cytoplasm] + Hesperetin 7-O-Glucuronide 3-Sulfate [cytoplasm]. Glucuronate transport in via proton symport Hesperetin 7-O-Glucuronide 3-Sulfate, no gene assigned.
- Hesperetin 7-O-Sulfate [cytoplasm] -> Hesperetin 7-O-Sulfate [extracellular]. beta-glucuronidase reaction product export Hesperetin 7-O-Sulfate, no gene assigned.
- Hesperetin [cytoplasm] -> Hesperetin [extracellular]. beta-glucuronidase reaction product export Hesperetin, no gene assigned.
- Hypoxanthine [extracellular] <-> Hypoxanthine [cytoplasm]. Hypoxanthine Transport, encoded by HMPREF1003_RS06515. MetaNetX MNXR100749.
- H+ [extracellular] + ibuprofen acyl glucuronide [extracellular] -> H+ [cytoplasm] + ibuprofen acyl glucuronide [cytoplasm]. Glucuronate transport in via proton symport ibuprofen acyl glucuronide, no gene assigned.
- ibuprofen-S [cytoplasm] -> ibuprofen-S [extracellular]. beta-glucuronidase reaction product export ibuprofen-S, no gene assigned.
- H+ [extracellular] + L-isoleucine [extracellular] <-> H+ [cytoplasm] + L-isoleucine [cytoplasm]. L-isoleucine reversible transport via proton symport, encoded by HMPREF1003_RS10400. MetaNetX MNXR3095.
- H+ [extracellular] + Indomethacin Glucuronide [extracellular] -> H+ [cytoplasm] + Indomethacin Glucuronide [cytoplasm]. Glucuronate transport in via proton symport Indomethacin Glucuronide, no gene assigned.
- Indomethacin [cytoplasm] -> Indomethacin [extracellular]. beta-glucuronidase reaction product export Indomethacin, no gene assigned.
- H+ [extracellular] + Indole [extracellular] <-> H+ [cytoplasm] + Indole [cytoplasm]. Indole transport via proton symport, reversible, no gene assigned. MetaNetX MNXR3104.
- H+ [extracellular] + myo-inositol [extracellular] <-> H+ [cytoplasm] + myo-inositol [cytoplasm]. Transport of Inositol via Proton Symport (EC 2.6.1.42), encoded by HMPREF1003_RS06575. MetaNetX MNXR3112.
- H+ [extracellular] + Indanyl Glucuronide M1 [extracellular] -> H+ [cytoplasm] + Indanyl Glucuronide M1 [cytoplasm]. Glucuronate transport in via proton symport Indanyl Glucuronide M1, no gene assigned.
- Indinavir [cytoplasm] -> Indinavir [extracellular]. beta-glucuronidase reaction product export Indinavir, no gene assigned.
- H+ [extracellular] + Isosorbide 5-Mononitrate 2-Beta-D-Glucuronide [extracellular] -> H+ [cytoplasm] + Isosorbide 5-Mononitrate 2-Beta-D-Glucuronide [cytoplasm]. Glucuronate transport in via proton symport Isosorbide 5-Mononitrate 2-Beta-D-Glucuronide, no gene assigned.
- Isosorbide 5-Mononitrate [cytoplasm] -> Isosorbide 5-Mononitrate [extracellular]. beta-glucuronidase reaction product export Isosorbide 5-Mononitrate, no gene assigned.
- H+ [extracellular] + Ketoprofen Glucuronide [extracellular] -> H+ [cytoplasm] + Ketoprofen Glucuronide [cytoplasm]. Glucuronate transport in via proton symport Ketoprofen Glucuronide, no gene assigned.
- Ketoprofen (2-(3-Benzoylphenyl)Propionic Acid) [cytoplasm] -> Ketoprofen (2-(3-Benzoylphenyl)Propionic Acid) [extracellular]. beta-glucuronidase reaction product export Ketoprofen (2-(3-Benzoylphenyl)Propionic Acid), no gene assigned.
- H+ [extracellular] + Lactulose [extracellular] <-> H+ [cytoplasm] + Lactulose [cytoplasm]. Lactulose transport via proton symport, no gene assigned.
- H+ [extracellular] + L-leucine [extracellular] <-> H+ [cytoplasm] + L-leucine [cytoplasm]. L-leucine reversible transport via proton symport, encoded by HMPREF1003_RS10400. MetaNetX MNXR3223.
- Losartan-E3174/ losartan-M6 [cytoplasm] -> Losartan-E3174/ losartan-M6 [extracellular]. beta-glucuronidase reaction product export Losartan-E3174/ losartan-M6, no gene assigned.
- H+ [extracellular] + Losartan-N1-glucuronide [extracellular] -> H+ [cytoplasm] + Losartan-N1-glucuronide [cytoplasm]. Glucuronate transport in via proton symport Losartan-N1-glucuronide, no gene assigned.
- H+ [extracellular] + Losartan-M4 (glucuronide derivative) [extracellular] -> H+ [cytoplasm] + Losartan-M4 (glucuronide derivative) [cytoplasm]. Glucuronate transport in via proton symport Losartan-M4 (glucuronide derivative), no gene assigned.
- H+ [extracellular] + Losartan-N2-glucuronide / Losartan-M7 [extracellular] -> H+ [cytoplasm] + Losartan-N2-glucuronide / Losartan-M7 [cytoplasm]. Glucuronate transport in via proton symport Losartan-N2-glucuronide / Losartan-M7, no gene assigned.
- Losartan [cytoplasm] -> Losartan [extracellular]. beta-glucuronidase reaction product export Losartan, no gene assigned.
- H+ [extracellular] + L-lysine [extracellular] <-> H+ [cytoplasm] + L-lysine [cytoplasm]. L-lysine reversible transport via proton symport, encoded by HMPREF1003_RS05920. MetaNetX MNXR3355.
- H+ [extracellular] + L-lactate [extracellular] <-> H+ [cytoplasm] + L-lactate [cytoplasm]. L-Lactate Reversible Transport via Proton Symport, encoded by HMPREF1003_RS07890. MetaNetX MNXR101277.
- ATP [cytoplasm] + H2O [cytoplasm] + Maltohexaose [extracellular] -> ADP [cytoplasm] + H+ [cytoplasm] + Maltohexaose [cytoplasm] + phosphate [cytoplasm]. maltohexaose transport via ABC system, encoded by HMPREF1003_RS02210 or HMPREF1003_RS00755 or HMPREF1003_RS00760 or HMPREF1003_RS00765 or HMPREF1003_RS02205 or HMPREF1003_RS06880 or HMPREF1003_RS00750 or HMPREF1003_RS02215. MetaNetX MNXR55687.
- ATP [cytoplasm] + H2O [cytoplasm] + maltotriose [extracellular] -> ADP [cytoplasm] + H+ [cytoplasm] + maltotriose [cytoplasm] + phosphate [cytoplasm]. Maltotriose transport via ABC system (EC 3.6.3), encoded by (HMPREF1003_RS02215 or HMPREF1003_RS00750) and (HMPREF1003_RS06880 or HMPREF1003_RS02205 or HMPREF1003_RS00760 or HMPREF1003_RS00765) and unknown gene and (HMPREF1003_RS02210 or HMPREF1003_RS00755). MetaNetX MNXR55689.
- ATP [cytoplasm] + H2O [cytoplasm] + Maltose [extracellular] -> ADP [cytoplasm] + H+ [cytoplasm] + Maltose [cytoplasm] + phosphate [cytoplasm]. maltose transport via ABC system (EC 3.6.3.19), encoded by (HMPREF1003_RS00750 or HMPREF1003_RS02215) and (HMPREF1003_RS02205 or HMPREF1003_RS06880 or HMPREF1003_RS00760 or HMPREF1003_RS00765) and (HMPREF1003_RS02210 or HMPREF1003_RS00755). MetaNetX MNXR3403.
- Maltose [extracellular] + Phosphoenolpyruvate [cytoplasm] -> Maltose 6-phosphate [cytoplasm] + Pyruvate [cytoplasm]. maltose transport via PEP:Pyr PTS, encoded by unknown gene and HMPREF1003_RS07065 and unknown genes. MetaNetX MNXR3404.
- D-Mannose [extracellular] + Phosphoenolpyruvate [cytoplasm] -> D-Mannose 6-phosphate [cytoplasm] + Pyruvate [cytoplasm]. D-mannose transport via PEP:Pyr PTS, encoded by unknown gene and HMPREF1003_RS09465 and HMPREF1003_RS09465 and HMPREF1003_RS09465 and HMPREF1003_RS07065. MetaNetX MNXR3429.
- H+ [extracellular] + Midazolam-Glucuronide [extracellular] -> H+ [cytoplasm] + Midazolam-Glucuronide [cytoplasm]. Glucuronate transport in via proton symport Midazolam-glucuronide, no gene assigned.
- H+ [extracellular] + Midazolam Glucuronide [extracellular] -> H+ [cytoplasm] + Midazolam Glucuronide [cytoplasm]. Glucuronate transport in via proton symport Midazolam Glucuronide, no gene assigned.
- Midazolam [cytoplasm] -> Midazolam [extracellular]. beta-glucuronidase reaction product export Midazolam, no gene assigned.
- ATP [cytoplasm] + H2O [cytoplasm] + L-methionyl-L-alanine [extracellular] -> ADP [cytoplasm] + H+ [cytoplasm] + L-methionyl-L-alanine [cytoplasm] + phosphate [cytoplasm]. L-methionyl-L-alanine transport via ABC system, encoded by HMPREF1003_RS09860 or HMPREF1003_RS09865 or HMPREF1003_RS02800 or HMPREF1003_RS00320 or HMPREF1003_RS09880. MetaNetX MNXR79907.
- ATP [cytoplasm] + H2O [cytoplasm] + D-Methionine [extracellular] -> ADP [cytoplasm] + H+ [cytoplasm] + D-Methionine [cytoplasm] + phosphate [cytoplasm]. D-methionine transport via ABC system, encoded by HMPREF1003_RS01725 and HMPREF1003_RS01735 and unknown gene. MetaNetX MNXR3489.
- ATP [cytoplasm] + H2O [cytoplasm] + L-Methionine Sulfoxide [extracellular] -> ADP [cytoplasm] + H+ [cytoplasm] + L-Methionine Sulfoxide [cytoplasm] + phosphate [cytoplasm]. L-methionine S-oxide transport via ABC system, encoded by unknown gene and HMPREF1003_RS01725 and HMPREF1003_RS01735. MetaNetX MNXR3496.
- ATP [cytoplasm] + H2O [cytoplasm] + L-methionine-R-sulfoxide [extracellular] -> ADP [cytoplasm] + H+ [cytoplasm] + L-methionine-R-sulfoxide [cytoplasm] + phosphate [cytoplasm]. L-methionine R-oxide transport via ABC system, encoded by unknown gene and HMPREF1003_RS01735 and HMPREF1003_RS01725. MetaNetX MNXR27805.
- ATP [cytoplasm] + H2O [cytoplasm] + L-methionine [extracellular] -> ADP [cytoplasm] + H+ [cytoplasm] + L-methionine [cytoplasm] + phosphate [cytoplasm]. L-methionine transport via ABC system, encoded by unknown gene and HMPREF1003_RS01725 and HMPREF1003_RS01735. MetaNetX MNXR3503.
- H+ [extracellular] + Misonidazole Glucuronide [extracellular] -> H+ [cytoplasm] + Misonidazole Glucuronide [cytoplasm]. Glucuronate transport in via proton symport Misonidazole Glucuronide, no gene assigned.
- Misonidazole [cytoplasm] -> Misonidazole [extracellular]. beta-glucuronidase reaction product export Misonidazole, no gene assigned.
- D-Mannitol [extracellular] + Phosphoenolpyruvate [cytoplasm] -> D-Mannitol 1-phosphate [cytoplasm] + Pyruvate [cytoplasm]. mannitol transport via PEP:Pyr PTS, encoded by unknown genes and HMPREF1003_RS04480 and HMPREF1003_RS07065 and HMPREF1003_RS04480. MetaNetX MNXR38088.
- H+ [extracellular] + Mn2+ [extracellular] -> H+ [cytoplasm] + Mn2+ [cytoplasm]. manganese transport in via proton symport, encoded by HMPREF1003_RS10380. MetaNetX MNXR69476.
- H+ [extracellular] + Morphine 3-Glucuronide [extracellular] -> H+ [cytoplasm] + Morphine 3-Glucuronide [cytoplasm]. Glucuronate transport in via proton symport Morphine 3-Glucuronide, no gene assigned.
- H+ [extracellular] + Morphine 6-Glucuronide [extracellular] -> H+ [cytoplasm] + Morphine 6-Glucuronide [cytoplasm]. Glucuronate transport in via proton symport Morphine 6-Glucuronide, no gene assigned.

Subsystem: Transport, extracellular